# Cardiolipin Biosynthesis CL(18:2(9Z,12Z)/22:5(4Z,7Z,10Z,13Z,16Z)/18:4(6Z,9Z,12Z,15Z)/16:0) (SMP0218576)

Organism: Homo sapiens
Category: Metabolite Pathway / Metabolic

## Summary
Cardiolipin (CL) is an important component of the inner mitochondrial membrane where it constitutes about 20% of the total lipid composition. It is essential for the optimal function of numerous enzymes that are involved in mitochondrial energy metabolism (Wikipedia). Cardiolipin biosynthesis occurs mainly in the mitochondria, but there also exists an alternative synthesis route for CDP-diacylglycerol that takes place in the endoplasmic reticulum. This second route may supplement this pathway. All membrane-localized enzymes are coloured dark green in the image. First, dihydroxyacetone phosphate (or glycerone phosphate) from glycolysis is used by the cytosolic enzyme glycerol-3-phosphate dehydrogenase [NAD(+)] to synthesize sn-glycerol 3-phosphate. Second, the mitochondrial outer membrane enzyme glycerol-3-phosphate acyltransferase esterifies an acyl-group to the sn-1 position of sn-glycerol 3-phosphate to form 1-acyl-sn-glycerol 3-phosphate (lysophosphatidic acid or LPA). Third, the enzyme 1-acyl-sn-glycerol-3-phosphate acyltransferase converts LPA into phosphatidic acid (PA or 1,2-diacyl-sn-glycerol 3-phosphate) by esterifying an acyl-group to the sn-2 position of the glycerol backbone. PA is then transferred to the inner mitochondrial membrane to continue cardiolipin synthesis. Fourth, magnesium-dependent phosphatidate cytidylyltransferase catalyzes the conversion of PA into CDP-diacylglycerol. Fifth, CDP-diacylglycerol--glycerol-3-phosphate 3-phosphatidyltransferase synthesizes phosphatidylglycerophosphate (PGP). Sixth, phosphatidylglycerophosphatase and protein-tyrosine phosphatase dephosphorylates PGP to form phosphatidylglycerol (PG). Last, cardiolipin synthase catalyzes the synthesis of cardiolipin by transferring a phosphatidyl group from a second CDP-diacylglycerol to PG. It requires a divalent metal cation cofactor.

## References
PMID 16678169, PMID 21173190, PMID 22409430, PMID 18238778, PMID 16460752, PMID 24549054, PMID 7772607, PMID 14702039, PMID 17974005